Reactions with no subsystem in an organism or community that the file does not name (part 92 of 106)
Subsystem of modelKMX_Hemoglobin (edkerk/pcSecYeastSpecies), a genome-scale metabolic model of an organism or community that the file does not name. It holds 17128 reactions and 738 genes.

15834. r_KLMA_20391_subunit_degradation
   183 ATP + 183 H2O + KLMA 20391 subunit -> 183 H+ + 183 ADP + 183 phosphate + 6 L-glycine + 10 L-serine + 6 L-glutamate + 5 L-glutamine + 6 L-aspartate + 9 L-alanine + 6 L-asparagine + 4 L-arginine + 12 L-threonine + 2 L-cysteine + L-tryptophan + 5 L-methionine + 13 L-leucine + 10 L-valine + 3 L-isoleucine + 29 L-lysine + 4 L-proline + 6 L-histidine + 3 L-phenylalanine + 2 L-tyrosine  (cytoplasm)

15835. KLMA_20450 folding into c
   KLMA 20450 peptide -> KLMA 20450 folding  (cytoplasm)

15836. KLMA_20450 Misfolding
   KLMA 20450 folding -> KLMA 20450 misfolding  (cytoplasm)

15837. KLMA_20450 Misfolding
   KLMA 20450 misfolding -> KLMA 20450 subunit  (cytoplasm)

15838. r_KLMA_20450_subunit_degradation
   756 ATP + 756 H2O + KLMA 20450 subunit -> 756 H+ + 756 ADP + 756 phosphate + 20 L-glycine + 59 L-serine + 42 L-glutamate + 31 L-glutamine + 38 L-aspartate + 35 L-alanine + 45 L-asparagine + 27 L-arginine + 36 L-threonine + 3 L-cysteine + 3 L-tryptophan + 10 L-methionine + 63 L-leucine + 25 L-valine + 38 L-isoleucine + 35 L-lysine + 31 L-proline + 8 L-histidine + 23 L-phenylalanine + 11 L-tyrosine  (cytoplasm)

15839. KLMA_20497 signal peptide recognition
   KLMA 20497 peptide -> KLMA 20497 translocate 1  (cytoplasm)

15840. KLMA_20497 signal peptide recognition
   KLMA 20497 translocate 1 -> KLMA 20497 translocate 2  (cytoplasm)

15841. Biding of KLMA_20497-SRPC-SRC to the translocator SEC61C SRCPC and SRC dissociation
   2 H2O + 2 GTP + KLMA 20497 translocate 2 -> H+ + 2 phosphate + 2 GDP + KLMA 20497 translocate 3  (cytoplasm)

15842. Biding of KLMA_20497-SRPC-SRC to the translocator SEC61C alternative SRCPC and SRC dissociation
   2 H2O + 2 GTP + KLMA 20497 translocate 2 -> H+ + 2 phosphate + 2 GDP + KLMA 20497 translocate 3  (cytoplasm)

15843. KLMA_20498 folding into c
   KLMA 20498 peptide -> KLMA 20498 folding  (cytoplasm)

15844. KLMA_20498 Misfolding
   KLMA 20498 folding -> KLMA 20498 misfolding  (cytoplasm)

15845. KLMA_20498 Misfolding
   KLMA 20498 misfolding -> KLMA 20498 subunit  (cytoplasm)

15846. r_KLMA_20498_subunit_degradation
   988 ATP + 988 H2O + KLMA 20498 subunit -> 988 H+ + 988 ADP + 988 phosphate + 35 L-glycine + 65 L-serine + 41 L-glutamate + 35 L-glutamine + 46 L-aspartate + 60 L-alanine + 41 L-asparagine + 30 L-arginine + 48 L-threonine + 12 L-cysteine + 6 L-tryptophan + 14 L-methionine + 77 L-leucine + 52 L-valine + 41 L-isoleucine + 37 L-lysine + 40 L-proline + 14 L-histidine + 40 L-phenylalanine + 27 L-tyrosine  (cytoplasm)

15847. KLMA_20518 signal peptide recognition
   KLMA 20518 peptide -> KLMA 20518 translocate 1  (cytoplasm)

15848. KLMA_20518 signal peptide recognition
   KLMA 20518 translocate 1 -> KLMA 20518 translocate 2  (cytoplasm)

15849. Biding of KLMA_20518-SRPC-SRC to the translocator SEC61C SRCPC and SRC dissociation
   2 H2O + 2 GTP + KLMA 20518 translocate 2 -> H+ + 2 phosphate + 2 GDP + KLMA 20518 translocate 3  (cytoplasm)

15850. Biding of KLMA_20518-SRPC-SRC to the translocator SEC61C alternative SRCPC and SRC dissociation
   2 H2O + 2 GTP + KLMA 20518 translocate 2 -> H+ + 2 phosphate + 2 GDP + KLMA 20518 translocate 3  (cytoplasm)

15851. KLMA_20562_Post_translation_PSTA_sec_RAC_complex
   KLMA 20562 peptide -> KLMA 20562 translocate 1  (cytoplasm)

15852. KLMA_20562_Post_translation_PSTA_sec_Ssa1_Ydj1_Snl1_complex
   ATP + H2O + KLMA 20562 translocate 1 -> H+ + ADP + phosphate + KLMA 20562 translocate 2  (cytoplasm)

15853. KLMA_20562_Post_translation_PSTA_sec_SEC61SEC63C_complex
   KLMA 20562 translocate 2 -> KLMA 20562 translocate 3  (cytoplasm)

15854. KLMA_20650 folding into c
   KLMA 20650 peptide -> KLMA 20650 folding  (cytoplasm)

15855. KLMA_20650 Misfolding
   KLMA 20650 folding -> KLMA 20650 misfolding  (cytoplasm)

15856. KLMA_20650 Misfolding
   KLMA 20650 misfolding -> KLMA 20650 subunit  (cytoplasm)

15857. r_KLMA_20650_subunit_degradation
   453 ATP + 453 H2O + KLMA 20650 subunit -> 453 H+ + 453 ADP + 453 phosphate + 24 L-glycine + 27 L-serine + 24 L-glutamate + 16 L-glutamine + 27 L-aspartate + 20 L-alanine + 16 L-asparagine + 8 L-arginine + 21 L-threonine + 7 L-cysteine + 2 L-tryptophan + 15 L-methionine + 36 L-leucine + 18 L-valine + 22 L-isoleucine + 26 L-lysine + 12 L-proline + 5 L-histidine + 17 L-phenylalanine + 7 L-tyrosine  (cytoplasm)

15858. KLMA_20651 folding into c
   KLMA 20651 peptide -> KLMA 20651 folding  (cytoplasm)

15859. KLMA_20651 Misfolding
   KLMA 20651 folding -> KLMA 20651 misfolding  (cytoplasm)

15860. KLMA_20651 Misfolding
   KLMA 20651 misfolding -> KLMA 20651 subunit  (cytoplasm)

15861. r_KLMA_20651_subunit_degradation
   405 ATP + 405 H2O + KLMA 20651 subunit -> 405 H+ + 405 ADP + 405 phosphate + 4 L-glycine + 26 L-serine + 70 L-glutamate + 15 L-glutamine + 13 L-aspartate + 13 L-alanine + 20 L-asparagine + 7 L-arginine + 24 L-threonine + 3 L-tryptophan + 4 L-methionine + 17 L-leucine + 30 L-valine + 9 L-isoleucine + 37 L-lysine + 12 L-proline + L-histidine + 7 L-phenylalanine + L-tyrosine  (cytoplasm)

15862. KLMA_20667 signal peptide recognition
   KLMA 20667 peptide -> KLMA 20667 translocate 1  (cytoplasm)

15863. KLMA_20667 signal peptide recognition
   KLMA 20667 translocate 1 -> KLMA 20667 translocate 2  (cytoplasm)

15864. Biding of KLMA_20667-SRPC-SRC to the translocator SEC61C SRCPC and SRC dissociation
   2 H2O + 2 GTP + KLMA 20667 translocate 2 -> H+ + 2 phosphate + 2 GDP + KLMA 20667 translocate 3  (cytoplasm)

15865. Biding of KLMA_20667-SRPC-SRC to the translocator SEC61C alternative SRCPC and SRC dissociation
   2 H2O + 2 GTP + KLMA 20667 translocate 2 -> H+ + 2 phosphate + 2 GDP + KLMA 20667 translocate 3  (cytoplasm)

15866. KLMA_20714 folding into c
   KLMA 20714 peptide -> KLMA 20714 folding  (cytoplasm)

15867. KLMA_20714 Misfolding
   KLMA 20714 folding -> KLMA 20714 misfolding  (cytoplasm)

15868. KLMA_20714 Misfolding
   KLMA 20714 misfolding -> KLMA 20714 subunit  (cytoplasm)

15869. r_KLMA_20714_subunit_degradation
   692 ATP + 692 H2O + KLMA 20714 subunit -> 692 H+ + 692 ADP + 692 phosphate + 46 L-glycine + 39 L-serine + 29 L-glutamate + 40 L-glutamine + 24 L-aspartate + 32 L-alanine + 26 L-asparagine + 14 L-arginine + 31 L-threonine + 4 L-cysteine + 48 L-methionine + 32 L-leucine + 30 L-valine + 35 L-isoleucine + 48 L-lysine + 21 L-proline + 5 L-histidine + 24 L-phenylalanine + 6 L-tyrosine  (cytoplasm)

15870. KLMA_30033 folding into c
   KLMA 30033 peptide -> KLMA 30033 folding  (cytoplasm)

15871. KLMA_30033 Misfolding
   KLMA 30033 folding -> KLMA 30033 misfolding  (cytoplasm)

15872. KLMA_30033 Misfolding
   KLMA 30033 misfolding -> KLMA 30033 subunit  (cytoplasm)

15873. r_KLMA_30033_subunit_degradation
   1326 ATP + 1326 H2O + KLMA 30033 subunit -> 1326 H+ + 1326 ADP + 1326 phosphate + 72 L-glycine + 61 L-serine + 75 L-glutamate + 43 L-glutamine + 77 L-aspartate + 59 L-alanine + 55 L-asparagine + 31 L-arginine + 54 L-threonine + 7 L-cysteine + 6 L-tryptophan + 13 L-methionine + 99 L-leucine + 72 L-valine + 59 L-isoleucine + 78 L-lysine + 54 L-proline + 17 L-histidine + 59 L-phenylalanine + 30 L-tyrosine  (cytoplasm)

15874. KLMA_30095 folding into c
   KLMA 30095 peptide -> KLMA 30095 folding  (cytoplasm)

15875. KLMA_30095 Misfolding
   KLMA 30095 folding -> KLMA 30095 misfolding  (cytoplasm)

15876. KLMA_30095 Misfolding
   KLMA 30095 misfolding -> KLMA 30095 subunit  (cytoplasm)

15877. r_KLMA_30095_subunit_degradation
   198 ATP + 198 H2O + KLMA 30095 subunit -> 198 H+ + 198 ADP + 198 phosphate + 19 L-glycine + 15 L-serine + 4 L-glutamate + L-glutamine + 5 L-aspartate + 13 L-alanine + 4 L-asparagine + 8 L-arginine + 11 L-threonine + 6 L-methionine + 11 L-leucine + 13 L-valine + L-isoleucine + 28 L-lysine + 7 L-proline + L-histidine + 4 L-phenylalanine + 3 L-tyrosine  (cytoplasm)

15878. KLMA_30117 folding into c
   KLMA 30117 peptide -> KLMA 30117 folding  (cytoplasm)

15879. KLMA_30117 Misfolding
   KLMA 30117 folding -> KLMA 30117 misfolding  (cytoplasm)

15880. KLMA_30117 Misfolding
   KLMA 30117 misfolding -> KLMA 30117 subunit  (cytoplasm)

15881. r_KLMA_30117_subunit_degradation
   919 ATP + 919 H2O + KLMA 30117 subunit -> 919 H+ + 919 ADP + 919 phosphate + 18 L-glycine + 60 L-serine + 45 L-glutamate + 26 L-glutamine + 54 L-aspartate + 35 L-alanine + 48 L-asparagine + 30 L-arginine + 32 L-threonine + 12 L-cysteine + 4 L-tryptophan + 25 L-methionine + 89 L-leucine + 54 L-valine + 53 L-isoleucine + 45 L-lysine + 24 L-proline + 13 L-histidine + 25 L-phenylalanine + 16 L-tyrosine  (cytoplasm)

15882. KLMA_30141 signal peptide recognition
   KLMA 30141 peptide -> KLMA 30141 translocate 1  (cytoplasm)

15883. KLMA_30141 signal peptide recognition
   KLMA 30141 translocate 1 -> KLMA 30141 translocate 2  (cytoplasm)

15884. Biding of KLMA_30141-SRPC-SRC to the translocator SEC61C SRCPC and SRC dissociation
   2 H2O + 2 GTP + KLMA 30141 translocate 2 -> H+ + 2 phosphate + 2 GDP + KLMA 30141 translocate 3  (cytoplasm)

15885. Biding of KLMA_30141-SRPC-SRC to the translocator SEC61C alternative SRCPC and SRC dissociation
   2 H2O + 2 GTP + KLMA 30141 translocate 2 -> H+ + 2 phosphate + 2 GDP + KLMA 30141 translocate 3  (cytoplasm)

15886. KLMA_30171 folding into c
   KLMA 30171 peptide -> KLMA 30171 folding  (cytoplasm)

15887. KLMA_30171 Misfolding
   KLMA 30171 folding -> KLMA 30171 misfolding  (cytoplasm)

15888. KLMA_30171 Misfolding
   KLMA 30171 misfolding -> KLMA 30171 subunit  (cytoplasm)

15889. r_KLMA_30171_subunit_degradation
   804 ATP + 804 H2O + KLMA 30171 subunit -> 804 H+ + 804 ADP + 804 phosphate + 20 L-glycine + 66 L-serine + 39 L-glutamate + 35 L-glutamine + 37 L-aspartate + 20 L-alanine + 37 L-asparagine + 27 L-arginine + 25 L-threonine + 2 L-cysteine + 3 L-tryptophan + 13 L-methionine + 69 L-leucine + 29 L-valine + 57 L-isoleucine + 52 L-lysine + 25 L-proline + 11 L-histidine + 29 L-phenylalanine + 24 L-tyrosine  (cytoplasm)

15890. KLMA_30180 folding into c
   KLMA 30180 peptide -> KLMA 30180 folding  (cytoplasm)

15891. KLMA_30180 Misfolding
   KLMA 30180 folding -> KLMA 30180 misfolding  (cytoplasm)

15892. KLMA_30180 Misfolding
   KLMA 30180 misfolding -> KLMA 30180 subunit  (cytoplasm)

15893. r_KLMA_30180_subunit_degradation
   313 ATP + 313 H2O + KLMA 30180 subunit -> 313 H+ + 313 ADP + 313 phosphate + 13 L-glycine + 18 L-serine + 40 L-glutamate + 10 L-glutamine + 26 L-aspartate + 26 L-alanine + 12 L-asparagine + 10 L-arginine + 7 L-threonine + 2 L-tryptophan + 3 L-methionine + 17 L-leucine + 9 L-valine + 10 L-isoleucine + 17 L-lysine + 6 L-proline + 4 L-histidine + 9 L-phenylalanine + 3 L-tyrosine  (cytoplasm)

15894. KLMA_30206 folding into c
   KLMA 30206 peptide -> KLMA 30206 folding  (cytoplasm)

15895. KLMA_30206 Misfolding
   KLMA 30206 folding -> KLMA 30206 misfolding  (cytoplasm)

15896. KLMA_30206 Misfolding
   KLMA 30206 misfolding -> KLMA 30206 subunit  (cytoplasm)

15897. r_KLMA_30206_subunit_degradation
   243 ATP + 243 H2O + KLMA 30206 subunit -> 243 H+ + 243 ADP + 243 phosphate + 6 L-glycine + 14 L-serine + 16 L-glutamate + 13 L-glutamine + 11 L-aspartate + 8 L-alanine + 13 L-asparagine + 6 L-arginine + 11 L-threonine + 2 L-cysteine + 2 L-tryptophan + 4 L-methionine + 22 L-leucine + 15 L-valine + 16 L-isoleucine + 7 L-lysine + 4 L-proline + L-histidine + 11 L-phenylalanine + 6 L-tyrosine  (cytoplasm)

15898. KLMA_30210 folding into c
   KLMA 30210 peptide -> KLMA 30210 folding  (cytoplasm)

15899. KLMA_30210 Misfolding
   KLMA 30210 folding -> KLMA 30210 misfolding  (cytoplasm)

15900. KLMA_30210 Misfolding
   KLMA 30210 misfolding -> KLMA 30210 subunit  (cytoplasm)

15901. r_KLMA_30210_subunit_degradation
   2225 ATP + 2225 H2O + KLMA 30210 subunit -> 2225 H+ + 2225 ADP + 2225 phosphate + 62 L-glycine + 172 L-serine + 99 L-glutamate + 68 L-glutamine + 87 L-aspartate + 57 L-alanine + 99 L-asparagine + 75 L-arginine + 92 L-threonine + 56 L-cysteine + 16 L-tryptophan + 42 L-methionine + 162 L-leucine + 85 L-valine + 134 L-isoleucine + 107 L-lysine + 58 L-proline + 56 L-histidine + 118 L-phenylalanine + 68 L-tyrosine  (cytoplasm)

15902. KLMA_30248_Post_translation_PSTA_sec_RAC_complex
   KLMA 30248 peptide -> KLMA 30248 translocate 1  (cytoplasm)

15903. KLMA_30248_Post_translation_PSTA_sec_Ssa1_Ydj1_Snl1_complex
   ATP + H2O + KLMA 30248 translocate 1 -> H+ + ADP + phosphate + KLMA 30248 translocate 2  (cytoplasm)

15904. KLMA_30248_Post_translation_PSTA_sec_SEC61SEC63C_complex
   KLMA 30248 translocate 2 -> KLMA 30248 translocate 3  (cytoplasm)

15905. KLMA_30270 folding into c
   KLMA 30270 peptide -> KLMA 30270 folding  (cytoplasm)

15906. KLMA_30270 Misfolding
   KLMA 30270 folding -> KLMA 30270 misfolding  (cytoplasm)

15907. KLMA_30270 Misfolding
   KLMA 30270 misfolding -> KLMA 30270 subunit  (cytoplasm)

15908. r_KLMA_30270_subunit_degradation
   867 ATP + 867 H2O + KLMA 30270 subunit -> 867 H+ + 867 ADP + 867 phosphate + 29 L-glycine + 68 L-serine + 68 L-glutamate + 35 L-glutamine + 47 L-aspartate + 32 L-alanine + 48 L-asparagine + 36 L-arginine + 33 L-threonine + 3 L-cysteine + 7 L-tryptophan + 8 L-methionine + 65 L-leucine + 30 L-valine + 40 L-isoleucine + 44 L-lysine + 26 L-proline + 14 L-histidine + 23 L-phenylalanine + 12 L-tyrosine  (cytoplasm)

15909. KLMA_30340 folding into c
   KLMA 30340 peptide -> KLMA 30340 folding  (cytoplasm)

15910. KLMA_30340 Misfolding
   KLMA 30340 folding -> KLMA 30340 misfolding  (cytoplasm)

15911. KLMA_30340 Misfolding
   KLMA 30340 misfolding -> KLMA 30340 subunit  (cytoplasm)

15912. r_KLMA_30340_subunit_degradation
   834 ATP + 834 H2O + KLMA 30340 subunit -> 834 H+ + 834 ADP + 834 phosphate + 21 L-glycine + 80 L-serine + 53 L-glutamate + 25 L-glutamine + 39 L-aspartate + 28 L-alanine + 33 L-asparagine + 18 L-arginine + 38 L-threonine + 3 L-cysteine + 4 L-tryptophan + 14 L-methionine + 56 L-leucine + 30 L-valine + 33 L-isoleucine + 66 L-lysine + 47 L-proline + 15 L-histidine + 24 L-phenylalanine + 16 L-tyrosine  (cytoplasm)

15913. KLMA_30417_Post_translation_PSTA_sec_RAC_complex
   KLMA 30417 peptide -> KLMA 30417 translocate 1  (cytoplasm)

15914. KLMA_30417_Post_translation_PSTA_sec_Ssa1_Ydj1_Snl1_complex
   ATP + H2O + KLMA 30417 translocate 1 -> H+ + ADP + phosphate + KLMA 30417 translocate 2  (cytoplasm)

15915. KLMA_30417_Post_translation_PSTA_sec_SEC61SEC63C_complex
   KLMA 30417 translocate 2 -> KLMA 30417 translocate 3  (cytoplasm)

15916. KLMA_30428 folding into c
   KLMA 30428 peptide -> KLMA 30428 folding  (cytoplasm)

15917. KLMA_30428 Misfolding
   KLMA 30428 folding -> KLMA 30428 misfolding  (cytoplasm)

15918. KLMA_30428 Misfolding
   KLMA 30428 misfolding -> KLMA 30428 subunit  (cytoplasm)

15919. r_KLMA_30428_subunit_degradation
   861 ATP + 861 H2O + KLMA 30428 subunit -> 861 H+ + 861 ADP + 861 phosphate + 35 L-glycine + 63 L-serine + 32 L-glutamate + 14 L-glutamine + 43 L-aspartate + 34 L-alanine + 36 L-asparagine + 27 L-arginine + 37 L-threonine + 16 L-cysteine + 10 L-tryptophan + 18 L-methionine + 58 L-leucine + 41 L-valine + 45 L-isoleucine + 50 L-lysine + 31 L-proline + 11 L-histidine + 34 L-phenylalanine + 29 L-tyrosine  (cytoplasm)

15920. KLMA_30483_Post_translation_PSTA_sec_RAC_complex
   KLMA 30483 peptide -> KLMA 30483 translocate 1  (cytoplasm)

15921. KLMA_30483_Post_translation_PSTA_sec_Ssa1_Ydj1_Snl1_complex
   ATP + H2O + KLMA 30483 translocate 1 -> H+ + ADP + phosphate + KLMA 30483 translocate 2  (cytoplasm)

15922. KLMA_30483_Post_translation_PSTA_sec_SEC61SEC63C_complex
   KLMA 30483 translocate 2 -> KLMA 30483 translocate 3  (cytoplasm)

15923. KLMA_30484 folding into c
   KLMA 30484 peptide -> KLMA 30484 folding  (cytoplasm)

15924. KLMA_30484 Misfolding
   KLMA 30484 folding -> KLMA 30484 misfolding  (cytoplasm)

15925. KLMA_30484 Misfolding
   KLMA 30484 misfolding -> KLMA 30484 subunit  (cytoplasm)

15926. r_KLMA_30484_subunit_degradation
   380 ATP + 380 H2O + KLMA 30484 subunit -> 380 H+ + 380 ADP + 380 phosphate + 8 L-glycine + 24 L-serine + 19 L-glutamate + 20 L-glutamine + 20 L-aspartate + 32 L-alanine + 17 L-asparagine + 3 L-arginine + 24 L-threonine + L-cysteine + L-tryptophan + 3 L-methionine + 41 L-leucine + 15 L-valine + 10 L-isoleucine + 16 L-lysine + 8 L-proline + 3 L-histidine + 16 L-phenylalanine + 13 L-tyrosine  (cytoplasm)

15927. KLMA_30502 signal peptide recognition
   KLMA 30502 peptide -> KLMA 30502 translocate 1  (cytoplasm)

15928. KLMA_30502 signal peptide recognition
   KLMA 30502 translocate 1 -> KLMA 30502 translocate 2  (cytoplasm)

15929. Biding of KLMA_30502-SRPC-SRC to the translocator SEC61C SRCPC and SRC dissociation
   2 H2O + 2 GTP + KLMA 30502 translocate 2 -> H+ + 2 phosphate + 2 GDP + KLMA 30502 translocate 3  (cytoplasm)

15930. Biding of KLMA_30502-SRPC-SRC to the translocator SEC61C alternative SRCPC and SRC dissociation
   2 H2O + 2 GTP + KLMA 30502 translocate 2 -> H+ + 2 phosphate + 2 GDP + KLMA 30502 translocate 3  (cytoplasm)

15931. KLMA_30512 signal peptide recognition
   KLMA 30512 peptide -> KLMA 30512 translocate 1  (cytoplasm)

15932. KLMA_30512 signal peptide recognition
   KLMA 30512 translocate 1 -> KLMA 30512 translocate 2  (cytoplasm)

15933. Biding of KLMA_30512-SRPC-SRC to the translocator SEC61C SRCPC and SRC dissociation
   2 H2O + 2 GTP + KLMA 30512 translocate 2 -> H+ + 2 phosphate + 2 GDP + KLMA 30512 translocate 3  (cytoplasm)

15934. Biding of KLMA_30512-SRPC-SRC to the translocator SEC61C alternative SRCPC and SRC dissociation
   2 H2O + 2 GTP + KLMA 30512 translocate 2 -> H+ + 2 phosphate + 2 GDP + KLMA 30512 translocate 3  (cytoplasm)

15935. KLMA_30519 folding into c
   KLMA 30519 peptide -> KLMA 30519 folding  (cytoplasm)

15936. KLMA_30519 Misfolding
   KLMA 30519 folding -> KLMA 30519 misfolding  (cytoplasm)

15937. KLMA_30519 Misfolding
   KLMA 30519 misfolding -> KLMA 30519 subunit  (cytoplasm)

15938. r_KLMA_30519_subunit_degradation
   1263 ATP + 1263 H2O + KLMA 30519 subunit -> 1263 H+ + 1263 ADP + 1263 phosphate + 36 L-glycine + 79 L-serine + 77 L-glutamate + 28 L-glutamine + 63 L-aspartate + 63 L-alanine + 50 L-asparagine + 42 L-arginine + 60 L-threonine + 8 L-cysteine + 5 L-tryptophan + 17 L-methionine + 116 L-leucine + 76 L-valine + 77 L-isoleucine + 74 L-lysine + 30 L-proline + 18 L-histidine + 26 L-phenylalanine + 28 L-tyrosine  (cytoplasm)

15939. KLMA_30546 folding into c
   KLMA 30546 peptide -> KLMA 30546 folding  (cytoplasm)

15940. KLMA_30546 Misfolding
   KLMA 30546 folding -> KLMA 30546 misfolding  (cytoplasm)

15941. KLMA_30546 Misfolding
   KLMA 30546 misfolding -> KLMA 30546 subunit  (cytoplasm)

15942. r_KLMA_30546_subunit_degradation
   707 ATP + 707 H2O + KLMA 30546 subunit -> 707 H+ + 707 ADP + 707 phosphate + 29 L-glycine + 37 L-serine + 41 L-glutamate + 11 L-glutamine + 48 L-aspartate + 57 L-alanine + 30 L-asparagine + 13 L-arginine + 28 L-threonine + 3 L-cysteine + L-tryptophan + 4 L-methionine + 51 L-leucine + 45 L-valine + 35 L-isoleucine + 47 L-lysine + 22 L-proline + 11 L-histidine + 22 L-phenylalanine + 10 L-tyrosine  (cytoplasm)

15943. KLMA_30694 folding into c
   KLMA 30694 peptide -> KLMA 30694 folding  (cytoplasm)

15944. KLMA_30694 Misfolding
   KLMA 30694 folding -> KLMA 30694 misfolding  (cytoplasm)

15945. KLMA_30694 Misfolding
   KLMA 30694 misfolding -> KLMA 30694 subunit  (cytoplasm)

15946. r_KLMA_30694_subunit_degradation
   1118 ATP + 1118 H2O + KLMA 30694 subunit -> 1118 H+ + 1118 ADP + 1118 phosphate + 15 L-glycine + 84 L-serine + 67 L-glutamate + 41 L-glutamine + 67 L-aspartate + 26 L-alanine + 51 L-asparagine + 25 L-arginine + 46 L-threonine + 5 L-cysteine + 6 L-tryptophan + 20 L-methionine + 106 L-leucine + 35 L-valine + 76 L-isoleucine + 70 L-lysine + 24 L-proline + 14 L-histidine + 55 L-phenylalanine + 28 L-tyrosine  (cytoplasm)

15947. KLMA_40137 signal peptide recognition
   KLMA 40137 peptide -> KLMA 40137 translocate 1  (cytoplasm)

15948. KLMA_40137 signal peptide recognition
   KLMA 40137 translocate 1 -> KLMA 40137 translocate 2  (cytoplasm)

15949. Biding of KLMA_40137-SRPC-SRC to the translocator SEC61C SRCPC and SRC dissociation
   2 H2O + 2 GTP + KLMA 40137 translocate 2 -> H+ + 2 phosphate + 2 GDP + KLMA 40137 translocate 3  (cytoplasm)

15950. Biding of KLMA_40137-SRPC-SRC to the translocator SEC61C alternative SRCPC and SRC dissociation
   2 H2O + 2 GTP + KLMA 40137 translocate 2 -> H+ + 2 phosphate + 2 GDP + KLMA 40137 translocate 3  (cytoplasm)

15951. KLMA_40185 folding into c
   KLMA 40185 peptide -> KLMA 40185 folding  (cytoplasm)

15952. KLMA_40185 Misfolding
   KLMA 40185 folding -> KLMA 40185 misfolding  (cytoplasm)

15953. KLMA_40185 Misfolding
   KLMA 40185 misfolding -> KLMA 40185 subunit  (cytoplasm)

15954. r_KLMA_40185_subunit_degradation
   392 ATP + 392 H2O + KLMA 40185 subunit -> 392 H+ + 392 ADP + 392 phosphate + 21 L-glycine + 24 L-serine + 22 L-glutamate + 12 L-glutamine + 19 L-aspartate + 20 L-alanine + 13 L-asparagine + 13 L-arginine + 12 L-threonine + 2 L-cysteine + 3 L-tryptophan + 7 L-methionine + 39 L-leucine + 13 L-valine + 15 L-isoleucine + 20 L-lysine + 5 L-proline + 6 L-histidine + 18 L-phenylalanine + 19 L-tyrosine  (cytoplasm)

15955. KLMA_40289_Post_translation_PSTA_sec_RAC_complex
   KLMA 40289 peptide -> KLMA 40289 translocate 1  (cytoplasm)

15956. KLMA_40289_Post_translation_PSTA_sec_Ssa1_Ydj1_Snl1_complex
   ATP + H2O + KLMA 40289 translocate 1 -> H+ + ADP + phosphate + KLMA 40289 translocate 2  (cytoplasm)

15957. KLMA_40289_Post_translation_PSTA_sec_SEC61SEC63C_complex
   KLMA 40289 translocate 2 -> KLMA 40289 translocate 3  (cytoplasm)

15958. KLMA_40330 folding into c
   KLMA 40330 peptide -> KLMA 40330 folding  (cytoplasm)

15959. KLMA_40330 Misfolding
   KLMA 40330 folding -> KLMA 40330 misfolding  (cytoplasm)

15960. KLMA_40330 Misfolding
   KLMA 40330 misfolding -> KLMA 40330 subunit  (cytoplasm)

15961. r_KLMA_40330_subunit_degradation
   245 ATP + 245 H2O + KLMA 40330 subunit -> 245 H+ + 245 ADP + 245 phosphate + 12 L-glycine + 13 L-serine + 15 L-glutamate + 6 L-glutamine + 15 L-aspartate + 12 L-alanine + 9 L-asparagine + 5 L-arginine + 7 L-threonine + L-tryptophan + 4 L-methionine + 26 L-leucine + 12 L-valine + 14 L-isoleucine + 14 L-lysine + 7 L-proline + 5 L-histidine + 7 L-phenylalanine + 6 L-tyrosine  (cytoplasm)

15962. KLMA_40380 folding into c
   KLMA 40380 peptide -> KLMA 40380 folding  (cytoplasm)

15963. KLMA_40380 Misfolding
   KLMA 40380 folding -> KLMA 40380 misfolding  (cytoplasm)

15964. KLMA_40380 Misfolding
   KLMA 40380 misfolding -> KLMA 40380 subunit  (cytoplasm)

15965. r_KLMA_40380_subunit_degradation
   214 ATP + 214 H2O + KLMA 40380 subunit -> 214 H+ + 214 ADP + 214 phosphate + 8 L-glycine + 16 L-serine + 12 L-glutamate + 6 L-glutamine + 10 L-aspartate + 5 L-alanine + 10 L-asparagine + 6 L-arginine + 3 L-threonine + 5 L-cysteine + 3 L-tryptophan + 5 L-methionine + 20 L-leucine + 7 L-valine + 11 L-isoleucine + 10 L-lysine + 16 L-proline + 3 L-histidine + 6 L-phenylalanine + 4 L-tyrosine  (cytoplasm)

15966. KLMA_40448_Post_translation_PSTA_sec_RAC_complex
   KLMA 40448 peptide -> KLMA 40448 translocate 1  (cytoplasm)

15967. KLMA_40448_Post_translation_PSTA_sec_Ssa1_Ydj1_Snl1_complex
   ATP + H2O + KLMA 40448 translocate 1 -> H+ + ADP + phosphate + KLMA 40448 translocate 2  (cytoplasm)

15968. KLMA_40448_Post_translation_PSTA_sec_SEC61SEC63C_complex
   KLMA 40448 translocate 2 -> KLMA 40448 translocate 3  (cytoplasm)

15969. KLMA_40481 signal peptide recognition
   KLMA 40481 peptide -> KLMA 40481 translocate 1  (cytoplasm)

15970. KLMA_40481 signal peptide recognition
   KLMA 40481 translocate 1 -> KLMA 40481 translocate 2  (cytoplasm)

15971. Biding of KLMA_40481-SRPC-SRC to the translocator SEC61C SRCPC and SRC dissociation
   2 H2O + 2 GTP + KLMA 40481 translocate 2 -> H+ + 2 phosphate + 2 GDP + KLMA 40481 translocate 3  (cytoplasm)

15972. Biding of KLMA_40481-SRPC-SRC to the translocator SEC61C alternative SRCPC and SRC dissociation
   2 H2O + 2 GTP + KLMA 40481 translocate 2 -> H+ + 2 phosphate + 2 GDP + KLMA 40481 translocate 3  (cytoplasm)

15973. KLMA_40545 folding into c
   KLMA 40545 peptide -> KLMA 40545 folding  (cytoplasm)

15974. KLMA_40545 Misfolding
   KLMA 40545 folding -> KLMA 40545 misfolding  (cytoplasm)

15975. KLMA_40545 Misfolding
   KLMA 40545 misfolding -> KLMA 40545 subunit  (cytoplasm)

15976. r_KLMA_40545_subunit_degradation
   828 ATP + 828 H2O + KLMA 40545 subunit -> 828 H+ + 828 ADP + 828 phosphate + 17 L-glycine + 57 L-serine + 48 L-glutamate + 20 L-glutamine + 45 L-aspartate + 40 L-alanine + 36 L-asparagine + 22 L-arginine + 28 L-threonine + 5 L-cysteine + 4 L-tryptophan + 7 L-methionine + 70 L-leucine + 30 L-valine + 43 L-isoleucine + 84 L-lysine + 20 L-proline + 12 L-histidine + 23 L-phenylalanine + 27 L-tyrosine  (cytoplasm)

15977. KLMA_40560 folding into c
   KLMA 40560 peptide -> KLMA 40560 folding  (cytoplasm)

15978. KLMA_40560 Misfolding
   KLMA 40560 folding -> KLMA 40560 misfolding  (cytoplasm)

15979. KLMA_40560 Misfolding
   KLMA 40560 misfolding -> KLMA 40560 subunit  (cytoplasm)

15980. r_KLMA_40560_subunit_degradation
   1153 ATP + 1153 H2O + KLMA 40560 subunit -> 1153 H+ + 1153 ADP + 1153 phosphate + 66 L-glycine + 55 L-serine + 83 L-glutamate + 25 L-glutamine + 66 L-aspartate + 56 L-alanine + 43 L-asparagine + 27 L-arginine + 51 L-threonine + 7 L-cysteine + 19 L-tryptophan + 6 L-methionine + 81 L-leucine + 64 L-valine + 50 L-isoleucine + 64 L-lysine + 33 L-proline + 14 L-histidine + 45 L-phenylalanine + 33 L-tyrosine  (cytoplasm)

15981. KLMA_40599 signal peptide recognition
   KLMA 40599 peptide -> KLMA 40599 translocate 1  (cytoplasm)

15982. KLMA_40599 signal peptide recognition
   KLMA 40599 translocate 1 -> KLMA 40599 translocate 2  (cytoplasm)

15983. Biding of KLMA_40599-SRPC-SRC to the translocator SEC61C SRCPC and SRC dissociation
   2 H2O + 2 GTP + KLMA 40599 translocate 2 -> H+ + 2 phosphate + 2 GDP + KLMA 40599 translocate 3  (cytoplasm)

15984. Biding of KLMA_40599-SRPC-SRC to the translocator SEC61C alternative SRCPC and SRC dissociation
   2 H2O + 2 GTP + KLMA 40599 translocate 2 -> H+ + 2 phosphate + 2 GDP + KLMA 40599 translocate 3  (cytoplasm)

15985. KLMA_40601_Post_translation_PSTA_sec_RAC_complex
   KLMA 40601 peptide -> KLMA 40601 translocate 1  (cytoplasm)

15986. KLMA_40601_Post_translation_PSTA_sec_Ssa1_Ydj1_Snl1_complex
   ATP + H2O + KLMA 40601 translocate 1 -> H+ + ADP + phosphate + KLMA 40601 translocate 2  (cytoplasm)

15987. KLMA_40601_Post_translation_PSTA_sec_SEC61SEC63C_complex
   KLMA 40601 translocate 2 -> KLMA 40601 translocate 3  (cytoplasm)

15988. KLMA_40604 signal peptide recognition
   KLMA 40604 peptide -> KLMA 40604 translocate 1  (cytoplasm)

15989. KLMA_40604 signal peptide recognition
   KLMA 40604 translocate 1 -> KLMA 40604 translocate 2  (cytoplasm)

15990. Biding of KLMA_40604-SRPC-SRC to the translocator SEC61C SRCPC and SRC dissociation
   2 H2O + 2 GTP + KLMA 40604 translocate 2 -> H+ + 2 phosphate + 2 GDP + KLMA 40604 translocate 3  (cytoplasm)

15991. Biding of KLMA_40604-SRPC-SRC to the translocator SEC61C alternative SRCPC and SRC dissociation
   2 H2O + 2 GTP + KLMA 40604 translocate 2 -> H+ + 2 phosphate + 2 GDP + KLMA 40604 translocate 3  (cytoplasm)

15992. KLMA_50133 folding into c
   KLMA 50133 peptide -> KLMA 50133 folding  (cytoplasm)

15993. KLMA_50133 Misfolding
   KLMA 50133 folding -> KLMA 50133 misfolding  (cytoplasm)

15994. KLMA_50133 Misfolding
   KLMA 50133 misfolding -> KLMA 50133 subunit  (cytoplasm)

15995. r_KLMA_50133_subunit_degradation
   250 ATP + 250 H2O + KLMA 50133 subunit -> 250 H+ + 250 ADP + 250 phosphate + 4 L-glycine + 6 L-serine + 11 L-glutamate + 15 L-glutamine + 15 L-aspartate + 12 L-alanine + 19 L-asparagine + 12 L-arginine + 10 L-threonine + 5 L-cysteine + 2 L-tryptophan + 9 L-methionine + 34 L-leucine + 6 L-valine + 5 L-isoleucine + 13 L-lysine + 9 L-proline + 5 L-phenylalanine + 2 L-tyrosine  (cytoplasm)

15996. KLMA_50145 signal peptide recognition
   KLMA 50145 peptide -> KLMA 50145 translocate 1  (cytoplasm)

15997. KLMA_50145 signal peptide recognition
   KLMA 50145 translocate 1 -> KLMA 50145 translocate 2  (cytoplasm)

15998. Biding of KLMA_50145-SRPC-SRC to the translocator SEC61C SRCPC and SRC dissociation
   2 H2O + 2 GTP + KLMA 50145 translocate 2 -> H+ + 2 phosphate + 2 GDP + KLMA 50145 translocate 3  (cytoplasm)

15999. Biding of KLMA_50145-SRPC-SRC to the translocator SEC61C alternative SRCPC and SRC dissociation
   2 H2O + 2 GTP + KLMA 50145 translocate 2 -> H+ + 2 phosphate + 2 GDP + KLMA 50145 translocate 3  (cytoplasm)

16000. KLMA_50340 folding into c
   KLMA 50340 peptide -> KLMA 50340 folding  (cytoplasm)

16001. KLMA_50340 Misfolding
   KLMA 50340 folding -> KLMA 50340 misfolding  (cytoplasm)

16002. KLMA_50340 Misfolding
   KLMA 50340 misfolding -> KLMA 50340 subunit  (cytoplasm)

16003. r_KLMA_50340_subunit_degradation
   764 ATP + 764 H2O + KLMA 50340 subunit -> 764 H+ + 764 ADP + 764 phosphate + 21 L-glycine + 56 L-serine + 47 L-glutamate + 20 L-glutamine + 35 L-aspartate + 40 L-alanine + 30 L-asparagine + 27 L-arginine + 22 L-threonine + 2 L-cysteine + 6 L-tryptophan + 11 L-methionine + 80 L-leucine + 24 L-valine + 28 L-isoleucine + 61 L-lysine + 16 L-proline + 9 L-histidine + 24 L-phenylalanine + 30 L-tyrosine  (cytoplasm)

16004. KLMA_50374 folding into c
   KLMA 50374 peptide -> KLMA 50374 folding  (cytoplasm)

16005. KLMA_50374 Misfolding
   KLMA 50374 folding -> KLMA 50374 misfolding  (cytoplasm)

16006. KLMA_50374 Misfolding
   KLMA 50374 misfolding -> KLMA 50374 subunit  (cytoplasm)

16007. r_KLMA_50374_subunit_degradation
   1739 ATP + 1739 H2O + KLMA 50374 subunit -> 1739 H+ + 1739 ADP + 1739 phosphate + 46 L-glycine + 152 L-serine + 90 L-glutamate + 83 L-glutamine + 84 L-aspartate + 89 L-alanine + 86 L-asparagine + 68 L-arginine + 79 L-threonine + 7 L-cysteine + 12 L-tryptophan + 25 L-methionine + 121 L-leucine + 73 L-valine + 61 L-isoleucine + 73 L-lysine + 71 L-proline + 26 L-histidine + 45 L-phenylalanine + 48 L-tyrosine  (cytoplasm)

16008. KLMA_50394 signal peptide recognition
   KLMA 50394 peptide -> KLMA 50394 translocate 1  (cytoplasm)

16009. KLMA_50394 signal peptide recognition
   KLMA 50394 translocate 1 -> KLMA 50394 translocate 2  (cytoplasm)

16010. Biding of KLMA_50394-SRPC-SRC to the translocator SEC61C SRCPC and SRC dissociation
   2 H2O + 2 GTP + KLMA 50394 translocate 2 -> H+ + 2 phosphate + 2 GDP + KLMA 50394 translocate 3  (cytoplasm)

16011. Biding of KLMA_50394-SRPC-SRC to the translocator SEC61C alternative SRCPC and SRC dissociation
   2 H2O + 2 GTP + KLMA 50394 translocate 2 -> H+ + 2 phosphate + 2 GDP + KLMA 50394 translocate 3  (cytoplasm)

16012. KLMA_50404 folding into c
   KLMA 50404 peptide -> KLMA 50404 folding  (cytoplasm)

16013. KLMA_50404 Misfolding
   KLMA 50404 folding -> KLMA 50404 misfolding  (cytoplasm)

16014. KLMA_50404 Misfolding
   KLMA 50404 misfolding -> KLMA 50404 subunit  (cytoplasm)

16015. r_KLMA_50404_subunit_degradation
   587 ATP + 587 H2O + KLMA 50404 subunit -> 587 H+ + 587 ADP + 587 phosphate + 21 L-glycine + 41 L-serine + 32 L-glutamate + 22 L-glutamine + 21 L-aspartate + 19 L-alanine + 16 L-asparagine + 22 L-arginine + 24 L-threonine + 5 L-cysteine + 5 L-tryptophan + 13 L-methionine + 38 L-leucine + 28 L-valine + 37 L-isoleucine + 39 L-lysine + 25 L-proline + 6 L-histidine + 18 L-phenylalanine + 21 L-tyrosine  (cytoplasm)

16016. KLMA_50417 signal peptide recognition
   KLMA 50417 peptide -> KLMA 50417 translocate 1  (cytoplasm)

16017. KLMA_50417 signal peptide recognition
   KLMA 50417 translocate 1 -> KLMA 50417 translocate 2  (cytoplasm)

16018. Biding of KLMA_50417-SRPC-SRC to the translocator SEC61C SRCPC and SRC dissociation
   2 H2O + 2 GTP + KLMA 50417 translocate 2 -> H+ + 2 phosphate + 2 GDP + KLMA 50417 translocate 3  (cytoplasm)

16019. Biding of KLMA_50417-SRPC-SRC to the translocator SEC61C alternative SRCPC and SRC dissociation
   2 H2O + 2 GTP + KLMA 50417 translocate 2 -> H+ + 2 phosphate + 2 GDP + KLMA 50417 translocate 3  (cytoplasm)

16020. KLMA_50522 signal peptide recognition
   KLMA 50522 peptide -> KLMA 50522 translocate 1  (cytoplasm)

16021. KLMA_50522 signal peptide recognition
   KLMA 50522 translocate 1 -> KLMA 50522 translocate 2  (cytoplasm)

16022. Biding of KLMA_50522-SRPC-SRC to the translocator SEC61C SRCPC and SRC dissociation
   2 H2O + 2 GTP + KLMA 50522 translocate 2 -> H+ + 2 phosphate + 2 GDP + KLMA 50522 translocate 3  (cytoplasm)

16023. Biding of KLMA_50522-SRPC-SRC to the translocator SEC61C alternative SRCPC and SRC dissociation
   2 H2O + 2 GTP + KLMA 50522 translocate 2 -> H+ + 2 phosphate + 2 GDP + KLMA 50522 translocate 3  (cytoplasm)

16024. KLMA_50557 folding into c
   KLMA 50557 peptide -> KLMA 50557 folding  (cytoplasm)

16025. KLMA_50557 Misfolding
   KLMA 50557 folding -> KLMA 50557 misfolding  (cytoplasm)

16026. KLMA_50557 Misfolding
   KLMA 50557 misfolding -> KLMA 50557 subunit  (cytoplasm)

16027. r_KLMA_50557_subunit_degradation
   1062 ATP + 1062 H2O + KLMA 50557 subunit -> 1062 H+ + 1062 ADP + 1062 phosphate + 19 L-glycine + 84 L-serine + 61 L-glutamate + 37 L-glutamine + 41 L-aspartate + 39 L-alanine + 54 L-asparagine + 28 L-arginine + 48 L-threonine + 9 L-cysteine + 3 L-tryptophan + 15 L-methionine + 100 L-leucine + 55 L-valine + 52 L-isoleucine + 74 L-lysine + 12 L-proline + 13 L-histidine + 45 L-phenylalanine + 29 L-tyrosine  (cytoplasm)

16028. KLMA_50598 folding into c
   KLMA 50598 peptide -> KLMA 50598 folding  (cytoplasm)

16029. KLMA_50598 Misfolding
   KLMA 50598 folding -> KLMA 50598 misfolding  (cytoplasm)

16030. KLMA_50598 Misfolding
   KLMA 50598 misfolding -> KLMA 50598 subunit  (cytoplasm)

16031. r_KLMA_50598_subunit_degradation
   59 ATP + 59 H2O + KLMA 50598 subunit -> 59 H+ + 59 ADP + 59 phosphate + L-glycine + 2 L-serine + 2 L-glutamate + L-glutamine + 3 L-aspartate + 2 L-alanine + 4 L-arginine + 4 L-threonine + L-tryptophan + 5 L-methionine + 4 L-leucine + L-valine + 6 L-lysine + 3 L-proline + L-histidine + 5 L-phenylalanine + 2 L-tyrosine  (cytoplasm)

16032. KLMA_60108 signal peptide recognition
   KLMA 60108 peptide -> KLMA 60108 translocate 1  (cytoplasm)

16033. KLMA_60108 signal peptide recognition
   KLMA 60108 translocate 1 -> KLMA 60108 translocate 2  (cytoplasm)

16034. Biding of KLMA_60108-SRPC-SRC to the translocator SEC61C SRCPC and SRC dissociation
   2 H2O + 2 GTP + KLMA 60108 translocate 2 -> H+ + 2 phosphate + 2 GDP + KLMA 60108 translocate 3  (cytoplasm)

16035. Biding of KLMA_60108-SRPC-SRC to the translocator SEC61C alternative SRCPC and SRC dissociation
   2 H2O + 2 GTP + KLMA 60108 translocate 2 -> H+ + 2 phosphate + 2 GDP + KLMA 60108 translocate 3  (cytoplasm)

16036. KLMA_60158 signal peptide recognition
   KLMA 60158 peptide -> KLMA 60158 translocate 1  (cytoplasm)

16037. KLMA_60158 signal peptide recognition
   KLMA 60158 translocate 1 -> KLMA 60158 translocate 2  (cytoplasm)

16038. Biding of KLMA_60158-SRPC-SRC to the translocator SEC61C SRCPC and SRC dissociation
   2 H2O + 2 GTP + KLMA 60158 translocate 2 -> H+ + 2 phosphate + 2 GDP + KLMA 60158 translocate 3  (cytoplasm)

16039. Biding of KLMA_60158-SRPC-SRC to the translocator SEC61C alternative SRCPC and SRC dissociation
   2 H2O + 2 GTP + KLMA 60158 translocate 2 -> H+ + 2 phosphate + 2 GDP + KLMA 60158 translocate 3  (cytoplasm)

16040. KLMA_60191 signal peptide recognition
   KLMA 60191 peptide -> KLMA 60191 translocate 1  (cytoplasm)

16041. KLMA_60191 signal peptide recognition
   KLMA 60191 translocate 1 -> KLMA 60191 translocate 2  (cytoplasm)

16042. Biding of KLMA_60191-SRPC-SRC to the translocator SEC61C SRCPC and SRC dissociation
   2 H2O + 2 GTP + KLMA 60191 translocate 2 -> H+ + 2 phosphate + 2 GDP + KLMA 60191 translocate 3  (cytoplasm)

16043. Biding of KLMA_60191-SRPC-SRC to the translocator SEC61C alternative SRCPC and SRC dissociation
   2 H2O + 2 GTP + KLMA 60191 translocate 2 -> H+ + 2 phosphate + 2 GDP + KLMA 60191 translocate 3  (cytoplasm)

16044. KLMA_60239 folding into c
   KLMA 60239 peptide -> KLMA 60239 folding  (cytoplasm)

16045. KLMA_60239 Misfolding
   KLMA 60239 folding -> KLMA 60239 misfolding  (cytoplasm)

16046. KLMA_60239 Misfolding
   KLMA 60239 misfolding -> KLMA 60239 subunit  (cytoplasm)

16047. r_KLMA_60239_subunit_degradation
   351 ATP + 351 H2O + KLMA 60239 subunit -> 351 H+ + 351 ADP + 351 phosphate + 12 L-glycine + 26 L-serine + 23 L-glutamate + 15 L-glutamine + 18 L-aspartate + 9 L-alanine + 18 L-asparagine + 9 L-arginine + 7 L-threonine + L-cysteine + 2 L-tryptophan + 9 L-methionine + 28 L-leucine + 17 L-valine + 18 L-isoleucine + 17 L-lysine + 13 L-proline + 6 L-histidine + 14 L-phenylalanine + 9 L-tyrosine  (cytoplasm)

16048. KLMA_60272 signal peptide recognition
   KLMA 60272 peptide -> KLMA 60272 translocate 1  (cytoplasm)

16049. KLMA_60272 signal peptide recognition
   KLMA 60272 translocate 1 -> KLMA 60272 translocate 2  (cytoplasm)

16050. Biding of KLMA_60272-SRPC-SRC to the translocator SEC61C SRCPC and SRC dissociation
   2 H2O + 2 GTP + KLMA 60272 translocate 2 -> H+ + 2 phosphate + 2 GDP + KLMA 60272 translocate 3  (cytoplasm)

16051. Biding of KLMA_60272-SRPC-SRC to the translocator SEC61C alternative SRCPC and SRC dissociation
   2 H2O + 2 GTP + KLMA 60272 translocate 2 -> H+ + 2 phosphate + 2 GDP + KLMA 60272 translocate 3  (cytoplasm)

16052. KLMA_60296 signal peptide recognition
   KLMA 60296 peptide -> KLMA 60296 translocate 1  (cytoplasm)

16053. KLMA_60296 signal peptide recognition
   KLMA 60296 translocate 1 -> KLMA 60296 translocate 2  (cytoplasm)

16054. Biding of KLMA_60296-SRPC-SRC to the translocator SEC61C SRCPC and SRC dissociation
   2 H2O + 2 GTP + KLMA 60296 translocate 2 -> H+ + 2 phosphate + 2 GDP + KLMA 60296 translocate 3  (cytoplasm)

16055. Biding of KLMA_60296-SRPC-SRC to the translocator SEC61C alternative SRCPC and SRC dissociation
   2 H2O + 2 GTP + KLMA 60296 translocate 2 -> H+ + 2 phosphate + 2 GDP + KLMA 60296 translocate 3  (cytoplasm)

16056. KLMA_60342 folding into c
   KLMA 60342 peptide -> KLMA 60342 folding  (cytoplasm)

16057. KLMA_60342 Misfolding
   KLMA 60342 folding -> KLMA 60342 misfolding  (cytoplasm)